Reactions with no subsystem in Saccharomyces cerevisiae S288C (part 42 of 120)
Subsystem of modelSCE_hLF (edkerk/pcSecYeastSpecies), a genome-scale metabolic model of Saccharomyces cerevisiae S288C. It holds 21266 reactions and 874 genes.

9668. r_YPL265W_subunit_degradation
   790 H2O + 790 ATP + YPL265W_subunit => 790 H+ + 790 phosphate + 23 L-glutamate + 17 L-methionine + 45 L-alanine + 8 L-glutamine + 790 ADP + 25 L-aspartate + 46 L-glycine + 22 L-arginine + 25 L-asparagine + 49 L-serine + 9 L-cysteine + 5 L-histidine + 49 L-isoleucine + 23 L-proline + 29 L-threonine + 8 L-tryptophan + 37 L-tyrosine + 57 L-leucine + 39 L-lysine + 46 L-phenylalanine + 47 L-valine  (cytoplasm)

9669. YPL265W_COPII_TransM_ERGL1B_sec_Sec12p_Sar1p_Sec23p_Sec24p_Bet1p_Bos1p_complex Pre budding complex forming for soluble proteins
   H2O + GTP + YPL265W => H+ + phosphate + GDP + YPL265W_COP_coated  (endoplasmic reticulum)

9670. YPL265W Mature
   YPL265W => YPL265W_mature  (Golgi)

9671. YPL268W folding into n
   YPL268W_peptide => YPL268W_folding  (nucleus)

9672. YPL268W Misfolding
   YPL268W_folding => YPL268W_misfolding  (nucleus)

9673. YPL268W Misfolding
   YPL268W_misfolding => YPL268W_subunit  (nucleus)

9674. YPL271W folding into m
   YPL271W_peptide => YPL271W_folding  (mitochondrion)

9675. YPL271W Misfolding
   YPL271W_folding => YPL271W_misfolding  (mitochondrion)

9676. YPL271W Misfolding
   YPL271W_misfolding => YPL271W_subunit  (mitochondrion)

9677. YPL274W_degradation_misfolding_c
   YPL274W_misfolding => YPL274W_subunit  (cytoplasm)

9678. r_YPL274W_subunit_degradation
   763 H2O + 763 ATP + YPL274W_subunit => 763 H+ + 763 phosphate + 28 L-glutamate + 12 L-methionine + 50 L-alanine + 16 L-glutamine + 763 ADP + 16 L-aspartate + 46 L-glycine + 21 L-arginine + 21 L-asparagine + 62 L-serine + 15 L-cysteine + 6 L-histidine + 54 L-isoleucine + 19 L-proline + 26 L-threonine + 10 L-tryptophan + 22 L-tyrosine + 53 L-leucine + 26 L-lysine + 41 L-phenylalanine + 44 L-valine  (cytoplasm)

9679. YPL274W M8 GLNG Golgi N linked glycosylation I sec Och1p complex
   2 GDP-alpha-D-mannose + YPL274W_M8 => 2 GDP + YPL274W_M8_GNG_G1  (Golgi)

9680. YPL274W M8 GLNG Golgi N linked glycosylation II sec MPOLI complex
   18 GDP-alpha-D-mannose + YPL274W_M8_GNG_G1 => 18 GDP + YPL274W_M8_GNG_G2  (Golgi)

9681. YPL274W M8 GLNG Golgi N linked glycosylation III sec MPoLII complex
   60 GDP-alpha-D-mannose + YPL274W_M8_GNG_G2 => 60 GDP + YPL274W_M8_GNG_G3  (Golgi)

9682. YPL274W M8 GLNG Golgi N linked glycosylation II sec Mnn1p Mnn2p Mnn5p complex
   2 GDP-alpha-D-mannose + YPL274W_M8_GNG_G3 => 2 GDP + YPL274W_M8_GNG_G4  (Golgi)

9683. YPL274W_M8_GNG_G4 Mature
   YPL274W_M8_GNG_G4 => YPL274W_M8_GNG_G4_mature  (Golgi)

9684. YPR001W folding into m
   YPR001W_peptide => YPR001W_folding  (mitochondrion)

9685. YPR001W Misfolding
   YPR001W_folding => YPR001W_misfolding  (mitochondrion)

9686. YPR001W Misfolding
   YPR001W_misfolding => YPR001W_subunit  (mitochondrion)

9687. YPR003C ERAD misfold sec Kar2p complex
   19 H2O + 19 ATP + YPR003C => 19 H+ + 19 phosphate + 19 ADP + YPR003C_misf  (endoplasmic reticulum)

9688. YPR003C_ERAD2B
   YPR003C_misf => YPR003C_misf_G1  (endoplasmic reticulum)

9689. YPR003C_ER no real function3
   YPR003C_misf_G1 => YPR003C_misf_G2  (endoplasmic reticulum)

9690. YPR003C_ER no real function4
   YPR003C_misf_G2 => YPR003C_misf_G3  (endoplasmic reticulum)

9691. YPR003C_GPImisfoldII
   YPR003C_misf_G3 => YPR003C_misf_G4  (endoplasmic reticulum)

9692. YPR003C sec Cue1p Ubc6p Ubc7p Hrd1p Hrd3p Der1p complex
   YPR003C_misf_G4 => YPR003C_misf_G5  (endoplasmic reticulum)

9693. YPR003C_ERADM2_sec_Cue1p_Ubc6p_Ubc7p_Doa10p_complex
   YPR003C_misf_G4 => YPR003C_misf_G5  (endoplasmic reticulum)

9694. YPR003C_cycle_accumulation
   YPR003C_misf => YPR003C_misf2  (endoplasmic reticulum)

9695. YPR003C cycle accumulation sec acc kar2p complex
   190 H2O + 190 ATP + YPR003C_misf2 => 190 H+ + 190 phosphate + 190 ADP + YPR003C_misfolding_acc  (endoplasmic reticulum)

9696. YPR003C ERAD sec Dsk2p Rad23p Uba1p complex
   YPR003C_misf_G6 => YPR003C_misfolding  (cytoplasm)

9697. YPR003C_degradation_misfolding_c
   YPR003C_misfolding => YPR003C_subunit  (cytoplasm)

9698. r_YPR003C_subunit_degradation
   980 H2O + 980 ATP + YPR003C_subunit => 980 H+ + 980 phosphate + 30 L-glutamate + 20 L-methionine + 38 L-alanine + 12 L-glutamine + 980 ADP + 31 L-aspartate + 47 L-glycine + 34 L-arginine + 53 L-asparagine + 85 L-serine + 11 L-cysteine + 11 L-histidine + 70 L-isoleucine + 30 L-proline + 49 L-threonine + 2 L-tryptophan + 27 L-tyrosine + 75 L-leucine + 33 L-lysine + 46 L-phenylalanine + 51 L-valine  (cytoplasm)

9699. YPR003C_COPII_TransM_ERGL1B_sec_Sec12p_Sar1p_Sec23p_Sec24p_Bet1p_Bos1p_complex Pre budding complex forming for soluble proteins
   H2O + GTP + YPR003C => H+ + phosphate + GDP + YPR003C_COP_coated  (endoplasmic reticulum)

9700. YPR003C Mature
   YPR003C => YPR003C_mature  (Golgi)

9701. YPR006C folding into m
   YPR006C_peptide => YPR006C_folding  (mitochondrion)

9702. YPR006C Misfolding
   YPR006C_folding => YPR006C_misfolding  (mitochondrion)

9703. YPR006C Misfolding
   YPR006C_misfolding => YPR006C_subunit  (mitochondrion)

9704. YPR011C folding into m
   YPR011C_peptide => YPR011C_folding  (mitochondrion)

9705. YPR011C Misfolding
   YPR011C_folding => YPR011C_misfolding  (mitochondrion)

9706. YPR011C Misfolding
   YPR011C_misfolding => YPR011C_subunit  (mitochondrion)

9707. YPR020W folding into m
   YPR020W_peptide => YPR020W_folding  (mitochondrion)

9708. YPR020W Misfolding
   YPR020W_folding => YPR020W_misfolding  (mitochondrion)

9709. YPR020W Misfolding
   YPR020W_misfolding => YPR020W_subunit  (mitochondrion)

9710. YPR021C folding into m
   YPR021C_peptide => YPR021C_folding  (mitochondrion)

9711. YPR021C Misfolding
   YPR021C_folding => YPR021C_misfolding  (mitochondrion)

9712. YPR021C Misfolding
   YPR021C_misfolding => YPR021C_subunit  (mitochondrion)

9713. YPR026W_degradation_misfolding_c
   YPR026W_misfolding => YPR026W_subunit  (cytoplasm)

9714. r_YPR026W_subunit_degradation
   1547 H2O + 1547 ATP + YPR026W_subunit => 1547 H+ + 1547 phosphate + 57 L-glutamate + 21 L-methionine + 66 L-alanine + 37 L-glutamine + 1547 ADP + 84 L-aspartate + 66 L-glycine + 42 L-arginine + 108 L-asparagine + 102 L-serine + 5 L-cysteine + 27 L-histidine + 85 L-isoleucine + 57 L-proline + 64 L-threonine + 17 L-tryptophan + 64 L-tyrosine + 118 L-leucine + 60 L-lysine + 48 L-phenylalanine + 63 L-valine  (cytoplasm)

9715. YPR026W M8 GLNG Golgi N linked glycosylation I sec Och1p complex
   28 GDP-alpha-D-mannose + YPR026W_M8 => 28 GDP + YPR026W_M8_GNG_G1  (Golgi)

9716. YPR026W M8 GLNG Golgi N linked glycosylation II sec MPOLI complex
   252 GDP-alpha-D-mannose + YPR026W_M8_GNG_G1 => 252 GDP + YPR026W_M8_GNG_G2  (Golgi)

9717. YPR026W M8 GLNG Golgi N linked glycosylation III sec MPoLII complex
   840 GDP-alpha-D-mannose + YPR026W_M8_GNG_G2 => 840 GDP + YPR026W_M8_GNG_G3  (Golgi)

9718. YPR026W M8 GLNG Golgi N linked glycosylation II sec Mnn1p Mnn2p Mnn5p complex
   28 GDP-alpha-D-mannose + YPR026W_M8_GNG_G3 => 28 GDP + YPR026W_M8_GNG_G4  (Golgi)

9719. YPR026W_M8_GNG_G4 Mature
   YPR026W_M8_GNG_G4 => YPR026W_M8_GNG_G4_mature  (Golgi)

9720. YPR036W ERAD misfold sec Kar2p complex
   12 H2O + 12 ATP + YPR036W => 12 H+ + 12 phosphate + 12 ADP + YPR036W_misf  (endoplasmic reticulum)

9721. YPR036W_ERAD2B
   YPR036W_misf => YPR036W_misf_G1  (endoplasmic reticulum)

9722. YPR036W_ER no real function3
   YPR036W_misf_G1 => YPR036W_misf_G2  (endoplasmic reticulum)

9723. YPR036W_ER no real function4
   YPR036W_misf_G2 => YPR036W_misf_G3  (endoplasmic reticulum)

9724. YPR036W_GPImisfoldII
   YPR036W_misf_G3 => YPR036W_misf_G4  (endoplasmic reticulum)

9725. YPR036W_Survaliancecplx formation of misfoled protein_Yos9p_Hrd3p_Hrd1p_Usa1p_Der1p
   YPR036W_misf_G4 => YPR036W_misf_G5  (endoplasmic reticulum)

9726. YPR036W_cycle_accumulation
   YPR036W_misf => YPR036W_misf2  (endoplasmic reticulum)

9727. YPR036W cycle accumulation sec acc kar2p complex
   120 H2O + 120 ATP + YPR036W_misf2 => 120 H+ + 120 phosphate + 120 ADP + YPR036W_misfolding_acc  (endoplasmic reticulum)

9728. YPR036W ERAD sec Dsk2p Rad23p Uba1p complex
   YPR036W_misf_G6 => YPR036W_misfolding  (cytoplasm)

9729. YPR036W_degradation_misfolding_c
   YPR036W_misfolding => YPR036W_subunit  (cytoplasm)

9730. r_YPR036W_subunit_degradation
   621 H2O + 621 ATP + YPR036W_subunit => 621 H+ + 621 phosphate + 32 L-glutamate + 6 L-methionine + 23 L-alanine + 25 L-glutamine + 621 ADP + 31 L-aspartate + 16 L-glycine + 15 L-arginine + 29 L-asparagine + 38 L-serine + 7 L-cysteine + 11 L-histidine + 40 L-isoleucine + 9 L-proline + 21 L-threonine + 5 L-tryptophan + 11 L-tyrosine + 70 L-leucine + 41 L-lysine + 17 L-phenylalanine + 32 L-valine  (cytoplasm)

9731. YPR036W_s_COPII_normal_ERGL1A_sec_Sec12p_Sar1p_Sec23p_Sec24p_Erv29p_Bet1p_Bos1p_complex Pre budding complex forming for soluble proteins
   H2O + GTP + YPR036W => H+ + phosphate + GDP + YPR036W_COP_coated  (endoplasmic reticulum)

9732. YPR036W Mature
   YPR036W => YPR036W_mature  (Golgi)

9733. YPR047W folding into m
   YPR047W_peptide => YPR047W_folding  (mitochondrion)

9734. YPR047W Misfolding
   YPR047W_folding => YPR047W_misfolding  (mitochondrion)

9735. YPR047W Misfolding
   YPR047W_misfolding => YPR047W_subunit  (mitochondrion)

9736. YPR058W folding into m
   YPR058W_peptide => YPR058W_folding  (mitochondrion)

9737. YPR058W Misfolding
   YPR058W_folding => YPR058W_misfolding  (mitochondrion)

9738. YPR058W Misfolding
   YPR058W_misfolding => YPR058W_subunit  (mitochondrion)

9739. YPR060C folding into n
   YPR060C_peptide => YPR060C_folding  (nucleus)

9740. YPR060C Misfolding
   YPR060C_folding => YPR060C_misfolding  (nucleus)

9741. YPR060C Misfolding
   YPR060C_misfolding => YPR060C_subunit  (nucleus)

9742. YPR062W folding into n
   YPR062W_peptide => YPR062W_folding  (nucleus)

9743. YPR062W Misfolding
   YPR062W_folding => YPR062W_misfolding  (nucleus)

9744. YPR062W Misfolding
   YPR062W_misfolding => YPR062W_subunit  (nucleus)

9745. YPR069C folding into n
   YPR069C_peptide => YPR069C_folding  (nucleus)

9746. YPR069C Misfolding
   YPR069C_folding => YPR069C_misfolding  (nucleus)

9747. YPR069C Misfolding
   YPR069C_misfolding => YPR069C_subunit  (nucleus)

9748. YPR113W folding into m
   YPR113W_peptide => YPR113W_folding  (mitochondrion)

9749. YPR113W Misfolding
   YPR113W_folding => YPR113W_misfolding  (mitochondrion)

9750. YPR113W Misfolding
   YPR113W_misfolding => YPR113W_subunit  (mitochondrion)

9751. YPR121W ERAD misfold sec Kar2p complex
   14 H2O + 14 ATP + YPR121W => 14 H+ + 14 phosphate + 14 ADP + YPR121W_misf  (endoplasmic reticulum)

9752. YPR121W_ERAD2B
   YPR121W_misf => YPR121W_misf_G1  (endoplasmic reticulum)

9753. YPR121W_ER no real function3
   YPR121W_misf_G1 => YPR121W_misf_G2  (endoplasmic reticulum)

9754. YPR121W_ER no real function4
   YPR121W_misf_G2 => YPR121W_misf_G3  (endoplasmic reticulum)

9755. YPR121W_GPImisfoldII
   YPR121W_misf_G3 => YPR121W_misf_G4  (endoplasmic reticulum)

9756. YPR121W_Survaliancecplx formation of misfoled protein_Yos9p_Hrd3p_Hrd1p_Usa1p_Der1p
   YPR121W_misf_G4 => YPR121W_misf_G5  (endoplasmic reticulum)

9757. YPR121W_cycle_accumulation
   YPR121W_misf => YPR121W_misf2  (endoplasmic reticulum)

9758. YPR121W cycle accumulation sec acc kar2p complex
   140 H2O + 140 ATP + YPR121W_misf2 => 140 H+ + 140 phosphate + 140 ADP + YPR121W_misfolding_acc  (endoplasmic reticulum)

9759. YPR121W ERAD sec Dsk2p Rad23p Uba1p complex
   YPR121W_misf_G6 => YPR121W_misfolding  (cytoplasm)

9760. YPR121W_degradation_misfolding_c
   YPR121W_misfolding => YPR121W_subunit  (cytoplasm)

9761. r_YPR121W_subunit_degradation
   718 H2O + 718 ATP + YPR121W_subunit => 718 H+ + 718 phosphate + 36 L-glutamate + 12 L-methionine + 41 L-alanine + 16 L-glutamine + 718 ADP + 34 L-aspartate + 33 L-glycine + 20 L-arginine + 24 L-asparagine + 33 L-serine + 20 L-cysteine + 11 L-histidine + 41 L-isoleucine + 26 L-proline + 35 L-threonine + 4 L-tryptophan + 22 L-tyrosine + 49 L-leucine + 38 L-lysine + 16 L-phenylalanine + 43 L-valine  (cytoplasm)

9762. YPR121W_s_COPII_normal_ERGL1A_sec_Sec12p_Sar1p_Sec23p_Sec24p_Erv29p_Bet1p_Bos1p_complex Pre budding complex forming for soluble proteins
   H2O + GTP + YPR121W => H+ + phosphate + GDP + YPR121W_COP_coated  (endoplasmic reticulum)

9763. YPR121W Mature
   YPR121W => YPR121W_mature  (Golgi)

9764. YPR138C ERAD misfold sec Kar2p complex
   12 H2O + 12 ATP + YPR138C => 12 H+ + 12 phosphate + 12 ADP + YPR138C_misf  (endoplasmic reticulum)

9765. YPR138C_ERAD2B
   YPR138C_misf => YPR138C_misf_G1  (endoplasmic reticulum)

9766. YPR138C_ER no real function3
   YPR138C_misf_G1 => YPR138C_misf_G2  (endoplasmic reticulum)

9767. YPR138C_ER no real function4
   YPR138C_misf_G2 => YPR138C_misf_G3  (endoplasmic reticulum)

9768. YPR138C_GPImisfoldII
   YPR138C_misf_G3 => YPR138C_misf_G4  (endoplasmic reticulum)

9769. YPR138C_Survaliancecplx formation of misfoled protein_Yos9p_Hrd3p_Hrd1p_Usa1p_Der1p
   YPR138C_misf_G4 => YPR138C_misf_G5  (endoplasmic reticulum)

9770. YPR138C_cycle_accumulation
   YPR138C_misf => YPR138C_misf2  (endoplasmic reticulum)

9771. YPR138C cycle accumulation sec acc kar2p complex
   120 H2O + 120 ATP + YPR138C_misf2 => 120 H+ + 120 phosphate + 120 ADP + YPR138C_misfolding_acc  (endoplasmic reticulum)

9772. YPR138C ERAD sec Dsk2p Rad23p Uba1p complex
   YPR138C_misf_G6 => YPR138C_misfolding  (cytoplasm)

9773. YPR138C_degradation_misfolding_c
   YPR138C_misfolding => YPR138C_subunit  (cytoplasm)

9774. r_YPR138C_subunit_degradation
   608 H2O + 608 ATP + YPR138C_subunit => 608 H+ + 608 phosphate + 16 L-glutamate + 13 L-methionine + 46 L-alanine + 10 L-glutamine + 608 ADP + 17 L-aspartate + 46 L-glycine + 12 L-arginine + 21 L-asparagine + 34 L-serine + 11 L-cysteine + 9 L-histidine + 33 L-isoleucine + 11 L-proline + 28 L-threonine + 16 L-tryptophan + 23 L-tyrosine + 47 L-leucine + 18 L-lysine + 25 L-phenylalanine + 33 L-valine  (cytoplasm)

9775. YPR138C_COPII_TransM_ERGL1B_sec_Sec12p_Sar1p_Sec23p_Sec24p_Bet1p_Bos1p_complex Pre budding complex forming for soluble proteins
   H2O + GTP + YPR138C => H+ + phosphate + GDP + YPR138C_COP_coated  (endoplasmic reticulum)

9776. YPR138C Mature
   YPR138C => YPR138C_mature  (Golgi)

9777. YPR139C_degradation_misfolding_c
   YPR139C_misfolding => YPR139C_subunit  (cytoplasm)

9778. r_YPR139C_subunit_degradation
   362 H2O + 362 ATP + YPR139C_subunit => 362 H+ + 362 phosphate + 14 L-glutamate + 8 L-methionine + 10 L-alanine + 9 L-glutamine + 362 ADP + 9 L-aspartate + 17 L-glycine + 10 L-arginine + 17 L-asparagine + 18 L-serine + 5 L-cysteine + 2 L-histidine + 24 L-isoleucine + 11 L-proline + 18 L-threonine + L-tryptophan + 8 L-tyrosine + 35 L-leucine + 33 L-lysine + 12 L-phenylalanine + 19 L-valine  (cytoplasm)

9779. YPR139C M8 GLNG Golgi N linked glycosylation I sec Och1p complex
   GDP-alpha-D-mannose + YPR139C_M8 => GDP + YPR139C_M8_GNG_G1  (Golgi)

9780. YPR139C M8 GLNG Golgi N linked glycosylation II sec MPOLI complex
   9 GDP-alpha-D-mannose + YPR139C_M8_GNG_G1 => 9 GDP + YPR139C_M8_GNG_G2  (Golgi)

9781. YPR139C M8 GLNG Golgi N linked glycosylation III sec MPoLII complex
   30 GDP-alpha-D-mannose + YPR139C_M8_GNG_G2 => 30 GDP + YPR139C_M8_GNG_G3  (Golgi)

9782. YPR139C M8 GLNG Golgi N linked glycosylation II sec Mnn1p Mnn2p Mnn5p complex
   GDP-alpha-D-mannose + YPR139C_M8_GNG_G3 => GDP + YPR139C_M8_GNG_G4  (Golgi)

9783. YPR139C_M8_GNG_G4 Mature
   YPR139C_M8_GNG_G4 => YPR139C_M8_GNG_G4_mature  (Golgi)

9784. YPR140W folding into m
   YPR140W_peptide => YPR140W_folding  (mitochondrion)

9785. YPR140W Misfolding
   YPR140W_folding => YPR140W_misfolding  (mitochondrion)

9786. YPR140W Misfolding
   YPR140W_misfolding => YPR140W_subunit  (mitochondrion)

9787. YPR156C ERAD misfold sec Kar2p complex
   16 H2O + 16 ATP + YPR156C => 16 H+ + 16 phosphate + 16 ADP + YPR156C_misf  (endoplasmic reticulum)

9788. YPR156C_ERAD2B
   YPR156C_misf => YPR156C_misf_G1  (endoplasmic reticulum)

9789. YPR156C_ER no real function3
   YPR156C_misf_G1 => YPR156C_misf_G2  (endoplasmic reticulum)

9790. YPR156C_ER no real function4
   YPR156C_misf_G2 => YPR156C_misf_G3  (endoplasmic reticulum)

9791. YPR156C_GPImisfoldII
   YPR156C_misf_G3 => YPR156C_misf_G4  (endoplasmic reticulum)

9792. YPR156C_Survaliancecplx formation of misfoled protein_Yos9p_Hrd3p_Hrd1p_Usa1p_Der1p
   YPR156C_misf_G4 => YPR156C_misf_G5  (endoplasmic reticulum)

9793. YPR156C_cycle_accumulation
   YPR156C_misf => YPR156C_misf2  (endoplasmic reticulum)

9794. YPR156C cycle accumulation sec acc kar2p complex
   160 H2O + 160 ATP + YPR156C_misf2 => 160 H+ + 160 phosphate + 160 ADP + YPR156C_misfolding_acc  (endoplasmic reticulum)

9795. YPR156C ERAD sec Dsk2p Rad23p Uba1p complex
   YPR156C_misf_G6 => YPR156C_misfolding  (cytoplasm)

9796. YPR156C_degradation_misfolding_c
   YPR156C_misfolding => YPR156C_subunit  (cytoplasm)

9797. r_YPR156C_subunit_degradation
   808 H2O + 808 ATP + YPR156C_subunit => 808 H+ + 808 phosphate + 29 L-glutamate + 19 L-methionine + 57 L-alanine + 15 L-glutamine + 808 ADP + 20 L-aspartate + 48 L-glycine + 21 L-arginine + 23 L-asparagine + 60 L-serine + 11 L-cysteine + 7 L-histidine + 44 L-isoleucine + 36 L-proline + 30 L-threonine + 13 L-tryptophan + 27 L-tyrosine + 60 L-leucine + 27 L-lysine + 33 L-phenylalanine + 43 L-valine  (cytoplasm)

9798. YPR156C_COPII_TransM_ERGL1B_sec_Sec12p_Sar1p_Sec23p_Sec24p_Bet1p_Bos1p_complex Pre budding complex forming for soluble proteins
   H2O + GTP + YPR156C => H+ + phosphate + GDP + YPR156C_COP_coated  (endoplasmic reticulum)

9799. YPR156C Mature
   YPR156C => YPR156C_mature  (Golgi)

9800. YPR159W_degradation_misfolding_c
   YPR159W_misfolding => YPR159W_subunit  (cytoplasm)

9801. r_YPR159W_subunit_degradation
   908 H2O + 908 ATP + YPR159W_subunit => 908 H+ + 908 phosphate + 32 L-glutamate + 13 L-methionine + 42 L-alanine + 27 L-glutamine + 908 ADP + 57 L-aspartate + 54 L-glycine + 25 L-arginine + 43 L-asparagine + 76 L-serine + 6 L-cysteine + 14 L-histidine + 34 L-isoleucine + 45 L-proline + 46 L-threonine + 14 L-tryptophan + 41 L-tyrosine + 52 L-leucine + 20 L-lysine + 32 L-phenylalanine + 27 L-valine  (cytoplasm)

9802. YPR159W M8 GLNG Golgi N linked glycosylation I sec Och1p complex
   5 GDP-alpha-D-mannose + YPR159W_M8 => 5 GDP + YPR159W_M8_GNG_G1  (Golgi)

9803. YPR159W M8 GLNG Golgi N linked glycosylation II sec MPOLI complex
   45 GDP-alpha-D-mannose + YPR159W_M8_GNG_G1 => 45 GDP + YPR159W_M8_GNG_G2  (Golgi)

9804. YPR159W M8 GLNG Golgi N linked glycosylation III sec MPoLII complex
   150 GDP-alpha-D-mannose + YPR159W_M8_GNG_G2 => 150 GDP + YPR159W_M8_GNG_G3  (Golgi)

9805. YPR159W M8 GLNG Golgi N linked glycosylation II sec Mnn1p Mnn2p Mnn5p complex
   5 GDP-alpha-D-mannose + YPR159W_M8_GNG_G3 => 5 GDP + YPR159W_M8_GNG_G4  (Golgi)

9806. YPR159W_M8_GNG_G4 Mature
   YPR159W_M8_GNG_G4 => YPR159W_M8_GNG_G4_mature  (Golgi)

9807. YPR183W ERAD misfold sec Kar2p complex
   7 H2O + 7 ATP + YPR183W => 7 H+ + 7 phosphate + 7 ADP + YPR183W_misf  (endoplasmic reticulum)

9808. YPR183W_ERAD2B
   YPR183W_misf => YPR183W_misf_G1  (endoplasmic reticulum)

9809. YPR183W_ER no real function3
   YPR183W_misf_G1 => YPR183W_misf_G2  (endoplasmic reticulum)

9810. YPR183W_ER no real function4
   YPR183W_misf_G2 => YPR183W_misf_G3  (endoplasmic reticulum)

9811. YPR183W_GPImisfoldII
   YPR183W_misf_G3 => YPR183W_misf_G4  (endoplasmic reticulum)

9812. YPR183W sec Cue1p Ubc6p Ubc7p Hrd1p Hrd3p Der1p complex
   YPR183W_misf_G4 => YPR183W_misf_G5  (endoplasmic reticulum)

9813. YPR183W_ERADM2_sec_Cue1p_Ubc6p_Ubc7p_Doa10p_complex
   YPR183W_misf_G4 => YPR183W_misf_G5  (endoplasmic reticulum)

9814. YPR183W_cycle_accumulation
   YPR183W_misf => YPR183W_misf2  (endoplasmic reticulum)

9815. YPR183W cycle accumulation sec acc kar2p complex
   70 H2O + 70 ATP + YPR183W_misf2 => 70 H+ + 70 phosphate + 70 ADP + YPR183W_misfolding_acc  (endoplasmic reticulum)

9816. YPR183W ERAD sec Dsk2p Rad23p Uba1p complex
   YPR183W_misf_G6 => YPR183W_misfolding  (cytoplasm)

9817. YPR183W_degradation_misfolding_c
   YPR183W_misfolding => YPR183W_subunit  (cytoplasm)

9818. r_YPR183W_subunit_degradation
   347 H2O + 347 ATP + YPR183W_subunit => 347 H+ + 347 phosphate + 16 L-glutamate + 9 L-methionine + 17 L-alanine + 10 L-glutamine + 347 ADP + 12 L-aspartate + 17 L-glycine + 13 L-arginine + 9 L-asparagine + 16 L-serine + 3 L-cysteine + 6 L-histidine + 17 L-isoleucine + 15 L-proline + 12 L-threonine + 2 L-tryptophan + 13 L-tyrosine + 29 L-leucine + 16 L-lysine + 17 L-phenylalanine + 19 L-valine  (cytoplasm)

9819. YPR183W_COPII_TransM_ERGL1B_sec_Sec12p_Sar1p_Sec23p_Sec24p_Bet1p_Bos1p_complex Pre budding complex forming for soluble proteins
   H2O + GTP + YPR183W => H+ + phosphate + GDP + YPR183W_COP_coated  (endoplasmic reticulum)

9820. YPR183W Mature
   YPR183W => YPR183W_mature  (Golgi)

9821. YPR191W folding into m
   YPR191W_peptide => YPR191W_folding  (mitochondrion)

9822. YPR191W Misfolding
   YPR191W_folding => YPR191W_misfolding  (mitochondrion)

9823. YPR191W Misfolding
   YPR191W_misfolding => YPR191W_subunit  (mitochondrion)

9824. YPR192W ERAD misfold sec Kar2p complex
   8 H2O + 8 ATP + YPR192W => 8 H+ + 8 phosphate + 8 ADP + YPR192W_misf  (endoplasmic reticulum)

9825. YPR192W_ERAD2B
   YPR192W_misf => YPR192W_misf_G1  (endoplasmic reticulum)

9826. YPR192W_ER no real function3
   YPR192W_misf_G1 => YPR192W_misf_G2  (endoplasmic reticulum)

9827. YPR192W_ER no real function4
   YPR192W_misf_G2 => YPR192W_misf_G3  (endoplasmic reticulum)

9828. YPR192W_GPImisfoldII
   YPR192W_misf_G3 => YPR192W_misf_G4  (endoplasmic reticulum)

9829. YPR192W sec Cue1p Ubc6p Ubc7p Hrd1p Hrd3p Der1p complex
   YPR192W_misf_G4 => YPR192W_misf_G5  (endoplasmic reticulum)

9830. YPR192W_ERADM2_sec_Cue1p_Ubc6p_Ubc7p_Doa10p_complex
   YPR192W_misf_G4 => YPR192W_misf_G5  (endoplasmic reticulum)

9831. YPR192W_cycle_accumulation
   YPR192W_misf => YPR192W_misf2  (endoplasmic reticulum)

9832. YPR192W cycle accumulation sec acc kar2p complex
   80 H2O + 80 ATP + YPR192W_misf2 => 80 H+ + 80 phosphate + 80 ADP + YPR192W_misfolding_acc  (endoplasmic reticulum)

9833. YPR192W ERAD sec Dsk2p Rad23p Uba1p complex
   YPR192W_misf_G6 => YPR192W_misfolding  (cytoplasm)

9834. YPR192W_degradation_misfolding_c
   YPR192W_misfolding => YPR192W_subunit  (cytoplasm)

9835. r_YPR192W_subunit_degradation
   396 H2O + 396 ATP + YPR192W_subunit => 396 H+ + 396 phosphate + 11 L-glutamate + 12 L-methionine + 40 L-alanine + 7 L-glutamine + 396 ADP + 11 L-aspartate + 25 L-glycine + 11 L-arginine + 8 L-asparagine + 24 L-serine + 8 L-cysteine + 9 L-histidine + 17 L-isoleucine + 12 L-proline + 22 L-threonine + 7 L-tryptophan + 8 L-tyrosine + 27 L-leucine + 9 L-lysine + 15 L-phenylalanine + 23 L-valine  (cytoplasm)

9836. YPR192W_COPII_TransM_ERGL1B_sec_Sec12p_Sar1p_Sec23p_Sec24p_Bet1p_Bos1p_complex Pre budding complex forming for soluble proteins
   H2O + GTP + YPR192W => H+ + phosphate + GDP + YPR192W_COP_coated  (endoplasmic reticulum)

9837. YPR192W Mature
   YPR192W => YPR192W_mature  (Golgi)

9838. r_Q0045_subunit_degradation
   694 H2O + 694 ATP + Q0045_subunit => 694 H+ + 694 phosphate + 9 L-glutamate + 22 L-methionine + 44 L-alanine + 9 L-glutamine + 694 ADP + 13 L-aspartate + 43 L-glycine + 9 L-arginine + 27 L-asparagine + 43 L-serine + L-cysteine + 16 L-histidine + 49 L-isoleucine + 25 L-proline + 31 L-threonine + 10 L-tryptophan + 24 L-tyrosine + 68 L-leucine + 10 L-lysine + 44 L-phenylalanine + 38 L-valine  (cytoplasm)

9839. r_Q0080_subunit_degradation
   62 H2O + 62 ATP + Q0080_subunit => 62 H+ + 62 phosphate + 5 L-methionine + 3 L-glutamine + 62 ADP + L-glycine + 2 L-arginine + L-asparagine + 3 L-serine + 4 L-isoleucine + 3 L-proline + 2 L-threonine + 3 L-tyrosine + 12 L-leucine + L-lysine + 7 L-phenylalanine + 2 L-valine  (cytoplasm)

9840. r_Q0085_subunit_degradation
   336 H2O + 336 ATP + Q0085_subunit => 336 H+ + 336 phosphate + 4 L-glutamate + 12 L-methionine + 15 L-alanine + 5 L-glutamine + 336 ADP + 4 L-aspartate + 17 L-glycine + 4 L-arginine + 14 L-asparagine + 18 L-serine + L-cysteine + 4 L-histidine + 34 L-isoleucine + 8 L-proline + 18 L-threonine + 5 L-tryptophan + 11 L-tyrosine + 46 L-leucine + 5 L-lysine + 22 L-phenylalanine + 13 L-valine  (cytoplasm)

9841. r_Q0105_subunit_degradation
   500 H2O + 500 ATP + Q0105_subunit => 500 H+ + 500 phosphate + 5 L-glutamate + 18 L-methionine + 22 L-alanine + 6 L-glutamine + 500 ADP + 8 L-aspartate + 25 L-glycine + 11 L-arginine + 20 L-asparagine + 28 L-serine + 4 L-cysteine + 13 L-histidine + 40 L-isoleucine + 19 L-proline + 16 L-threonine + 7 L-tryptophan + 21 L-tyrosine + 43 L-leucine + 7 L-lysine + 36 L-phenylalanine + 37 L-valine  (cytoplasm)

9842. r_Q0130_subunit_degradation
   98 H2O + 98 ATP + Q0130_subunit => 98 H+ + 98 phosphate + L-glutamate + 4 L-methionine + 10 L-alanine + L-glutamine + 98 ADP + L-aspartate + 10 L-glycine + L-arginine + 2 L-asparagine + 5 L-serine + L-cysteine + 9 L-isoleucine + 2 L-proline + 3 L-threonine + L-tyrosine + 12 L-leucine + 2 L-lysine + 6 L-phenylalanine + 6 L-valine  (cytoplasm)

9843. r_Q0250_subunit_degradation
   326 H2O + 326 ATP + Q0250_subunit => 326 H+ + 326 phosphate + 16 L-glutamate + 9 L-methionine + 15 L-alanine + 9 L-glutamine + 326 ADP + 14 L-aspartate + 12 L-glycine + 5 L-arginine + 8 L-asparagine + 13 L-serine + 4 L-cysteine + 5 L-histidine + 26 L-isoleucine + 13 L-proline + 16 L-threonine + 5 L-tryptophan + 14 L-tyrosine + 29 L-leucine + 8 L-lysine + 12 L-phenylalanine + 19 L-valine  (cytoplasm)

9844. r_Q0275_subunit_degradation
   349 H2O + 349 ATP + Q0275_subunit => 349 H+ + 349 phosphate + 7 L-glutamate + 14 L-methionine + 22 L-alanine + 4 L-glutamine + 349 ADP + 5 L-aspartate + 19 L-glycine + 7 L-arginine + 9 L-asparagine + 16 L-serine + 2 L-cysteine + 15 L-histidine + 18 L-isoleucine + 9 L-proline + 20 L-threonine + 9 L-tryptophan + 15 L-tyrosine + 36 L-leucine + 2 L-lysine + 16 L-phenylalanine + 25 L-valine  (cytoplasm)

9845. r_YAL039C_subunit_degradation
   349 H2O + 349 ATP + YAL039C_subunit => 349 H+ + 349 phosphate + 18 L-glutamate + 15 L-methionine + 13 L-alanine + 12 L-glutamine + 349 ADP + 19 L-aspartate + 20 L-glycine + 13 L-arginine + 10 L-asparagine + 29 L-serine + 4 L-cysteine + 8 L-histidine + 7 L-isoleucine + 25 L-proline + 7 L-threonine + 7 L-tryptophan + 4 L-tyrosine + 17 L-leucine + 14 L-lysine + 11 L-phenylalanine + 17 L-valine  (cytoplasm)

9846. r_YAL044C_subunit_degradation
   221 H2O + 221 ATP + YAL044C_subunit => 221 H+ + 221 phosphate + 17 L-glutamate + 6 L-methionine + 10 L-alanine + 8 L-glutamine + 221 ADP + 8 L-aspartate + 14 L-glycine + 5 L-arginine + 9 L-asparagine + 12 L-serine + 3 L-histidine + 6 L-isoleucine + 7 L-proline + 14 L-threonine + 3 L-tryptophan + 6 L-tyrosine + 16 L-leucine + 9 L-lysine + 3 L-phenylalanine + 15 L-valine  (cytoplasm)

9847. r_YAL053W_SP_degradation
   28 H2O + 28 ATP + YAL053W_sp => 28 H+ + 28 phosphate + L-methionine + 2 L-alanine + 28 ADP + L-glycine + L-arginine + L-asparagine + L-serine + 3 L-cysteine + L-isoleucine + 3 L-threonine + 4 L-leucine + 3 L-phenylalanine + L-valine  (cytoplasm)

9848. r_YAL062W_subunit_degradation
   594 H2O + 594 ATP + YAL062W_subunit => 594 H+ + 594 phosphate + 34 L-glutamate + 11 L-methionine + 40 L-alanine + 18 L-glutamine + 594 ADP + 21 L-aspartate + 46 L-glycine + 16 L-arginine + 21 L-asparagine + 37 L-serine + 6 L-cysteine + 4 L-histidine + 30 L-isoleucine + 14 L-proline + 23 L-threonine + 6 L-tryptophan + 15 L-tyrosine + 27 L-leucine + 31 L-lysine + 21 L-phenylalanine + 37 L-valine  (cytoplasm)

9849. r_YAR015W_subunit_degradation
   397 H2O + 397 ATP + YAR015W_subunit => 397 H+ + 397 phosphate + 26 L-glutamate + 4 L-methionine + 19 L-alanine + 9 L-glutamine + 397 ADP + 21 L-aspartate + 19 L-glycine + 12 L-arginine + 9 L-asparagine + 20 L-serine + L-cysteine + 6 L-histidine + 22 L-isoleucine + 13 L-proline + 19 L-threonine + 5 L-tryptophan + 12 L-tyrosine + 29 L-leucine + 29 L-lysine + 11 L-phenylalanine + 21 L-valine  (cytoplasm)

9850. r_YAR035W_subunit_degradation
   893 H2O + 893 ATP + YAR035W_subunit => 893 H+ + 893 phosphate + 29 L-glutamate + 10 L-methionine + 53 L-alanine + 36 L-glutamine + 893 ADP + 48 L-aspartate + 33 L-glycine + 46 L-arginine + 31 L-asparagine + 56 L-serine + 11 L-cysteine + 19 L-histidine + 32 L-isoleucine + 30 L-proline + 52 L-threonine + 10 L-tryptophan + 27 L-tyrosine + 67 L-leucine + 26 L-lysine + 33 L-phenylalanine + 39 L-valine  (cytoplasm)

9851. r_YAR071W_SP_degradation
   22 H2O + 22 ATP + YAR071W_sp => 22 H+ + 22 phosphate + L-methionine + 4 L-alanine + 22 ADP + L-asparagine + 3 L-serine + L-isoleucine + L-tyrosine + 3 L-leucine + L-lysine + 2 L-valine  (cytoplasm)

9852. r_YBL013W_subunit_degradation
   521 H2O + 521 ATP + YBL013W_subunit => 521 H+ + 521 phosphate + 16 L-glutamate + 10 L-methionine + 35 L-alanine + 19 L-glutamine + 521 ADP + 20 L-aspartate + 25 L-glycine + 32 L-arginine + 19 L-asparagine + 23 L-serine + 9 L-cysteine + 8 L-histidine + 21 L-isoleucine + 25 L-proline + 23 L-threonine + 2 L-tryptophan + 7 L-tyrosine + 50 L-leucine + 22 L-lysine + 17 L-phenylalanine + 19 L-valine  (cytoplasm)

9853. r_YBL020W_SP_degradation
   27 H2O + 27 ATP + YBL020W_sp => 27 H+ + 27 phosphate + 2 L-glutamate + L-methionine + L-alanine + 2 L-glutamine + 27 ADP + L-arginine + L-asparagine + 4 L-serine + L-isoleucine + L-proline + 3 L-threonine + 2 L-leucine + 2 L-lysine  (cytoplasm)

9854. r_YBL030C_subunit_degradation
   413 H2O + 413 ATP + YBL030C_subunit => 413 H+ + 413 phosphate + 8 L-glutamate + 11 L-methionine + 34 L-alanine + 10 L-glutamine + 413 ADP + 14 L-aspartate + 35 L-glycine + 15 L-arginine + 9 L-asparagine + 23 L-serine + 4 L-cysteine + 13 L-isoleucine + 10 L-proline + 15 L-threonine + 3 L-tryptophan + 13 L-tyrosine + 34 L-leucine + 27 L-lysine + 20 L-phenylalanine + 21 L-valine  (cytoplasm)

9855. r_YBL033C_subunit_degradation
   448 H2O + 448 ATP + YBL033C_subunit => 448 H+ + 448 phosphate + 22 L-glutamate + 7 L-methionine + 22 L-alanine + 14 L-glutamine + 448 ADP + 26 L-aspartate + 31 L-glycine + 25 L-arginine + 20 L-asparagine + 21 L-serine + 7 L-cysteine + 11 L-histidine + 20 L-isoleucine + 13 L-proline + 22 L-threonine + 3 L-tryptophan + 10 L-tyrosine + 35 L-leucine + 16 L-lysine + 6 L-phenylalanine + 15 L-valine  (cytoplasm)

9856. r_YBL039C_subunit_degradation
   752 H2O + 752 ATP + YBL039C_subunit => 752 H+ + 752 phosphate + 48 L-glutamate + 18 L-methionine + 30 L-alanine + 15 L-glutamine + 752 ADP + 35 L-aspartate + 48 L-glycine + 21 L-arginine + 20 L-asparagine + 30 L-serine + 8 L-cysteine + 20 L-histidine + 40 L-isoleucine + 23 L-proline + 35 L-threonine + 6 L-tryptophan + 18 L-tyrosine + 55 L-leucine + 45 L-lysine + 19 L-phenylalanine + 46 L-valine  (cytoplasm)

9857. r_YBL045C_subunit_degradation
   594 H2O + 594 ATP + YBL045C_subunit => 594 H+ + 594 phosphate + 25 L-glutamate + 7 L-methionine + 38 L-alanine + 19 L-glutamine + 594 ADP + 22 L-aspartate + 26 L-glycine + 15 L-arginine + 36 L-asparagine + 47 L-serine + L-cysteine + 9 L-histidine + 21 L-isoleucine + 13 L-proline + 27 L-threonine + 7 L-tryptophan + 8 L-tyrosine + 53 L-leucine + 31 L-lysine + 20 L-phenylalanine + 33 L-valine  (cytoplasm)

9858. r_YBL064C_subunit_degradation
   339 H2O + 339 ATP + YBL064C_subunit => 339 H+ + 339 phosphate + 11 L-glutamate + 3 L-methionine + 17 L-alanine + 11 L-glutamine + 339 ADP + 20 L-aspartate + 11 L-glycine + 11 L-arginine + 12 L-asparagine + 17 L-serine + 3 L-cysteine + 3 L-histidine + 20 L-isoleucine + 15 L-proline + 18 L-threonine + 4 L-tryptophan + 5 L-tyrosine + 17 L-leucine + 25 L-lysine + 18 L-phenylalanine + 21 L-valine  (cytoplasm)

9859. r_YBL080C_subunit_degradation
   703 H2O + 703 ATP + YBL080C_subunit => 703 H+ + 703 phosphate + 33 L-glutamate + 13 L-methionine + 29 L-alanine + 29 L-glutamine + 703 ADP + 32 L-aspartate + 24 L-glycine + 25 L-arginine + 30 L-asparagine + 41 L-serine + 3 L-cysteine + 16 L-histidine + 41 L-isoleucine + 25 L-proline + 28 L-threonine + 3 L-tryptophan + 21 L-tyrosine + 65 L-leucine + 40 L-lysine + 22 L-phenylalanine + 22 L-valine  (cytoplasm)

9860. r_YBL098W_subunit_degradation
   598 H2O + 598 ATP + YBL098W_subunit => 598 H+ + 598 phosphate + 26 L-glutamate + 17 L-methionine + 28 L-alanine + 12 L-glutamine + 598 ADP + 32 L-aspartate + 28 L-glycine + 26 L-arginine + 17 L-asparagine + 35 L-serine + 7 L-cysteine + 13 L-histidine + 37 L-isoleucine + 15 L-proline + 23 L-threonine + 3 L-tryptophan + 17 L-tyrosine + 48 L-leucine + 37 L-lysine + 24 L-phenylalanine + 16 L-valine  (cytoplasm)

9861. r_YBL099W_subunit_degradation
   708 H2O + 708 ATP + YBL099W_subunit => 708 H+ + 708 phosphate + 37 L-glutamate + 4 L-methionine + 61 L-alanine + 26 L-glutamine + 708 ADP + 21 L-aspartate + 47 L-glycine + 35 L-arginine + 18 L-asparagine + 43 L-serine + L-cysteine + 6 L-histidine + 30 L-isoleucine + 21 L-proline + 27 L-threonine + 2 L-tryptophan + 14 L-tyrosine + 65 L-leucine + 29 L-lysine + 15 L-phenylalanine + 44 L-valine  (cytoplasm)

9862. r_YBR003W_subunit_degradation
   614 H2O + 614 ATP + YBR003W_subunit => 614 H+ + 614 phosphate + 28 L-glutamate + 9 L-methionine + 35 L-alanine + 13 L-glutamine + 614 ADP + 27 L-aspartate + 24 L-glycine + 28 L-arginine + 21 L-asparagine + 43 L-serine + 5 L-cysteine + 15 L-histidine + 34 L-isoleucine + 27 L-proline + 22 L-threonine + 2 L-tryptophan + 8 L-tyrosine + 57 L-leucine + 34 L-lysine + 17 L-phenylalanine + 25 L-valine  (cytoplasm)

9863. r_YBR004C_SP_degradation
   27 H2O + 27 ATP + YBR004C_sp => 27 H+ + 27 phosphate + L-methionine + L-glutamine + 27 ADP + L-glycine + L-arginine + L-serine + 2 L-isoleucine + L-threonine + 2 L-tyrosine + 5 L-leucine + 3 L-phenylalanine + 3 L-valine  (cytoplasm)

9864. r_YBR026C_subunit_degradation
   494 H2O + 494 ATP + YBR026C_subunit => 494 H+ + 494 phosphate + 19 L-glutamate + 7 L-methionine + 19 L-alanine + 14 L-glutamine + 494 ADP + 21 L-aspartate + 24 L-glycine + 10 L-arginine + 24 L-asparagine + 41 L-serine + 2 L-cysteine + 5 L-histidine + 25 L-isoleucine + 14 L-proline + 28 L-threonine + 6 L-tryptophan + 13 L-tyrosine + 32 L-leucine + 37 L-lysine + 11 L-phenylalanine + 29 L-valine  (cytoplasm)

9865. r_YBR034C_subunit_degradation
   452 H2O + 452 ATP + YBR034C_subunit => 452 H+ + 452 phosphate + 24 L-glutamate + 11 L-methionine + 14 L-alanine + 7 L-glutamine + 452 ADP + 29 L-aspartate + 21 L-glycine + 10 L-arginine + 18 L-asparagine + 25 L-serine + 3 L-cysteine + 12 L-histidine + 25 L-isoleucine + 13 L-proline + 19 L-threonine + 4 L-tryptophan + 16 L-tyrosine + 30 L-leucine + 28 L-lysine + 18 L-phenylalanine + 22 L-valine  (cytoplasm)

9866. r_YBR035C_subunit_degradation
   296 H2O + 296 ATP + YBR035C_subunit => 296 H+ + 296 phosphate + 22 L-glutamate + 2 L-methionine + 13 L-alanine + 9 L-glutamine + 296 ADP + 15 L-aspartate + 9 L-glycine + 21 L-arginine + 9 L-asparagine + 12 L-serine + L-cysteine + 4 L-histidine + 14 L-isoleucine + 14 L-proline + 17 L-threonine + 7 L-tryptophan + 6 L-tyrosine + 15 L-leucine + 16 L-lysine + 13 L-phenylalanine + 10 L-valine  (cytoplasm)

9867. r_YBR036C_SP_degradation
   22 H2O + 22 ATP + YBR036C_sp => 22 H+ + 22 phosphate + L-methionine + L-glutamine + 22 ADP + L-glycine + 3 L-serine + 2 L-isoleucine + 2 L-threonine + L-tryptophan + L-tyrosine + 2 L-leucine + L-phenylalanine + 2 L-valine  (cytoplasm)

9868. r_YBR039W_subunit_degradation
   404 H2O + 404 ATP + YBR039W_subunit => 404 H+ + 404 phosphate + 18 L-glutamate + 12 L-methionine + 32 L-alanine + 11 L-glutamine + 404 ADP + 15 L-aspartate + 13 L-glycine + 14 L-arginine + 21 L-asparagine + 25 L-serine + 2 L-cysteine + 4 L-histidine + 28 L-isoleucine + 11 L-proline + 22 L-threonine + 9 L-tyrosine + 24 L-leucine + 28 L-lysine + 8 L-phenylalanine + 15 L-valine  (cytoplasm)

9869. r_YBR041W_SP_degradation
   27 H2O + 27 ATP + YBR041W_sp => 27 H+ + 27 phosphate + L-methionine + L-alanine + L-glutamine + 27 ADP + 2 L-arginine + 2 L-serine + 2 L-isoleucine + L-proline + 5 L-leucine + 3 L-phenylalanine + 3 L-valine  (cytoplasm)

9870. r_YBR042C_subunit_degradation
   516 H2O + 516 ATP + YBR042C_subunit => 516 H+ + 516 phosphate + 21 L-glutamate + 5 L-methionine + 18 L-alanine + 10 L-glutamine + 516 ADP + 15 L-aspartate + 21 L-glycine + 15 L-arginine + 18 L-asparagine + 34 L-serine + 4 L-cysteine + 9 L-histidine + 40 L-isoleucine + 16 L-proline + 20 L-threonine + 9 L-tryptophan + 18 L-tyrosine + 49 L-leucine + 35 L-lysine + 20 L-phenylalanine + 21 L-valine  (cytoplasm)

9871. r_YBR046C_subunit_degradation
   434 H2O + 434 ATP + YBR046C_subunit => 434 H+ + 434 phosphate + 23 L-glutamate + 4 L-methionine + 25 L-alanine + 10 L-glutamine + 434 ADP + 15 L-aspartate + 27 L-glycine + 9 L-arginine + 12 L-asparagine + 23 L-serine + 2 L-cysteine + 2 L-histidine + 25 L-isoleucine + 14 L-proline + 17 L-threonine + L-tryptophan + 22 L-tyrosine + 32 L-leucine + 34 L-lysine + 13 L-phenylalanine + 25 L-valine  (cytoplasm)

9872. r_YBR070C_SP_degradation
   27 H2O + 27 ATP + YBR070C_sp => 27 H+ + 27 phosphate + L-methionine + 3 L-alanine + 27 ADP + L-arginine + 2 L-serine + 2 L-isoleucine + 2 L-threonine + 2 L-tyrosine + 4 L-leucine + L-lysine + 3 L-valine  (cytoplasm)

9873. r_YBR084W_subunit_degradation
   1267 H2O + 1267 ATP + YBR084W_subunit => 1267 H+ + 1267 phosphate + 57 L-glutamate + 21 L-methionine + 86 L-alanine + 28 L-glutamine + 1267 ADP + 53 L-aspartate + 73 L-glycine + 42 L-arginine + 41 L-asparagine + 64 L-serine + 8 L-cysteine + 26 L-histidine + 77 L-isoleucine + 52 L-proline + 52 L-threonine + 3 L-tryptophan + 25 L-tyrosine + 83 L-leucine + 78 L-lysine + 29 L-phenylalanine + 78 L-valine  (cytoplasm)

9874. r_YBR085W_subunit_degradation
   399 H2O + 399 ATP + YBR085W_subunit => 399 H+ + 399 phosphate + 7 L-glutamate + 12 L-methionine + 30 L-alanine + 11 L-glutamine + 399 ADP + 14 L-aspartate + 35 L-glycine + 13 L-arginine + 10 L-asparagine + 24 L-serine + 4 L-cysteine + 17 L-isoleucine + 5 L-proline + 15 L-threonine + 3 L-tryptophan + 11 L-tyrosine + 29 L-leucine + 28 L-lysine + 21 L-phenylalanine + 19 L-valine  (cytoplasm)